One subsystem of AGORA2 Escherichia coli 4 0967, a genome-scale metabolic model of Escherichia coli 4 0967, version 2.01: 203 reactions and 71 genes (part 2 of 2).

- H+ + Phosphatidylserine (14-methyl-hexadecanoyl, anteiso-C17) => CO2 + Phosphatidylethanolamine (14-methyl-hexadecanoyl, anteiso-C17) in the cytosol. anteisoheptadecanoyl-phosphatidylserine decarboxylase (EC 4.1.1.65), encoded by EC40967_RS18305. MetaNetX MNXR28690.
- Glycerol 3-phosphate + H+ + fa1coa,Iso-C14:0 CoA Isotetradecanoyl-CoA => 1-isotetradecanoyl-sn-glycerol 3-phosphate (12-methyl-tridecanoyl, iso-C14) + CoA in the cytosol. isotetradecanoyl-glycerol-3-phosphate O-acyltransferase (EC 2.3.1.15), encoded by (EC40967_RS02445 or WP_001272796.1) or (EC40967_RS07790 and EC40967_RS29090). MetaNetX MNXR28664.
- 1-isotetradecanoyl-sn-glycerol 3-phosphate (12-methyl-tridecanoyl, iso-C14) + fa1coa,Iso-C14:0 CoA Isotetradecanoyl-CoA => CoA + H+ + 1,2-diisotetradecanoyl-sn-glycerol 3-phosphate (12-methyl-tridecanoyl, iso-C14) in the cytosol. isotetradecanoyl-1-acylglycerol-3-phosphate O-acyltransferase (EC 2.3.1.51), encoded by EC40967_RS07995 or WP_000965712.1. MetaNetX MNXR28673.
- CTP + H+ + 1,2-diisotetradecanoyl-sn-glycerol 3-phosphate (12-methyl-tridecanoyl, iso-C14) => CDP-1,2-diisotetradecanoylglycerol (12-methyl-tridecanoyl, iso-C14) + Diphosphate in the cytosol. isotetradecanoyl-phosphatidate cytidylyltransferase (EC 2.7.7.41), encoded by WP_000922446.1 or EC40967_RS26725 or EC40967_RS21010. MetaNetX MNXR80503.
- CDP-1,2-diisotetradecanoylglycerol (12-methyl-tridecanoyl, iso-C14) + Glycerol 3-phosphate => CMP + H+ + Phosphatidylglycerophosphate (12-methyltridecanoyl, iso-C14) in the cytosol. isotetradecanoyl-CDPdiacylglycerolsn-glycerol-3-phosphate 3-phosphatidyltransferase (EC 2.7.8.5), encoded by EC40967_RS00610 or EC40967_RS26730 or WP_001160187.1. MetaNetX MNXR28718.
- H2O + Phosphatidylglycerophosphate (12-methyltridecanoyl, iso-C14) => Phosphatidylglycerol (12-methyltridecanoyl, iso-C14) + phosphate in the cytosol. isotetradecanoyl-Phosphatidylglycerophosphate phosphohydrolase (EC 3.1.3.27), encoded by (EC40967_RS22175 or WP_000154044.1) or (EC40967_RS27245 or WP_001256538.1). MetaNetX MNXR28724.
- CDP-1,2-diisotetradecanoylglycerol (12-methyl-tridecanoyl, iso-C14) + L-serine => CMP + H+ + Phosphatidylserine (12-methyl-tridecanoyl, iso-C14) in the cytosol. isotetradecanoyl-CDPdiacylglycerol-serine O-phosphatidyltransferase (EC 2.7.8.8), encoded by EC40967_RS13705. MetaNetX MNXR28685.
- H+ + Phosphatidylserine (12-methyl-tridecanoyl, iso-C14) => CO2 + Phosphatidylethanolamine (12-methyl-tridecanoyl, iso-C14) in the cytosol. isotetradecanoyl-phosphatidylserine decarboxylase (EC 4.1.1.65), encoded by EC40967_RS18305. MetaNetX MNXR28691.
- Glycerol 3-phosphate + H+ + fa3coa,Iso-C15:0 CoA Isopentadecanoyl-CoA => 1-isopentadecanoyl-sn-glycerol 3-phosphate (13-methyl-tetradecanoyl, iso-C15) + CoA in the cytosol. isopentadecanoyl-glycerol-3-phosphate O-acyltransferase (EC 2.3.1.15), encoded by (EC40967_RS02445 or WP_001272796.1) or (EC40967_RS07790 and EC40967_RS29090). MetaNetX MNXR28665.
- 1-isopentadecanoyl-sn-glycerol 3-phosphate (13-methyl-tetradecanoyl, iso-C15) + fa3coa,Iso-C15:0 CoA Isopentadecanoyl-CoA => CoA + H+ + 1,2-diisopentadecanoyl-sn-glycerol 3-phosphate (13-methyl-tetradecanoyl, iso-C15) in the cytosol. isopentadecanoyl-1-acylglycerol-3-phosphate O-acyltransferase (EC 2.3.1.51), encoded by EC40967_RS07995 or WP_000965712.1. MetaNetX MNXR28674.
- CTP + H+ + 1,2-diisopentadecanoyl-sn-glycerol 3-phosphate (13-methyl-tetradecanoyl, iso-C15) => CDP-1,2-diisopentadecanoylglycerol (13-methyl-tetradecanoyl, iso-C15) + Diphosphate in the cytosol. isopentadecanoyl-phosphatidate cytidylyltransferase (EC 2.7.7.41), encoded by EC40967_RS21010 or EC40967_RS26725 or WP_000922446.1. MetaNetX MNXR80504.
- CDP-1,2-diisopentadecanoylglycerol (13-methyl-tetradecanoyl, iso-C15) + Glycerol 3-phosphate => CMP + H+ + Phosphatidylglycerophosphate (13-methyltetradecanoyl, iso-C15) in the cytosol. isopentadecanoyl-CDPdiacylglycerolsn-glycerol-3-phosphate 3-phosphatidyltransferase (EC 2.7.8.5), encoded by EC40967_RS26730 or EC40967_RS00610 or WP_001160187.1. MetaNetX MNXR28719.
- H2O + Phosphatidylglycerophosphate (13-methyltetradecanoyl, iso-C15) => Phosphatidylglycerol (13-methyltetradecanoyl, iso-C15) + phosphate in the cytosol. isopentadecanoyl-Phosphatidylglycerophosphate phosphohydrolase (EC 3.1.3.27), encoded by (WP_000154044.1 or EC40967_RS22175) or (EC40967_RS27245 or WP_001256538.1). MetaNetX MNXR28725.
- CDP-1,2-diisopentadecanoylglycerol (13-methyl-tetradecanoyl, iso-C15) + L-serine => CMP + H+ + Phosphatidylserine (13-methyl-tetradecanoyl, iso-C15) in the cytosol. isopentadecanoyl-CDPdiacylglycerol-serine O-phosphatidyltransferase (EC 2.7.8.8), encoded by EC40967_RS13705. MetaNetX MNXR28686.
- H+ + Phosphatidylserine (13-methyl-tetradecanoyl, iso-C15) => CO2 + Phosphatidylethanolamine (13-methyl-tetradecanoyl, iso-C15) in the cytosol. isopentadecanoyl-phosphatidylserine decarboxylase (EC 4.1.1.65), encoded by EC40967_RS18305. MetaNetX MNXR28692.
- Glycerol 3-phosphate + H+ + fa6coa,Iso-C16:0 CoA Isohexadecanoyl-CoA => 1-isohexadecanoyl-sn-glycerol 3-phosphate (14-methyl-pentadecanoyl, iso-C16) + CoA in the cytosol. isohexadecanoyl-glycerol-3-phosphate O-acyltransferase (EC 2.3.1.15), encoded by (EC40967_RS02445 or WP_001272796.1) or (EC40967_RS07790 and EC40967_RS29090). MetaNetX MNXR28667.
- 1-isohexadecanoyl-sn-glycerol 3-phosphate (14-methyl-pentadecanoyl, iso-C16) + fa6coa,Iso-C16:0 CoA Isohexadecanoyl-CoA => CoA + H+ + 1,2-diisohexadecanoyl-sn-glycerol 3-phosphate (14-methyl-pentadecanoyl, iso-C16) in the cytosol. isohexadecanoyl-1-acylglycerol-3-phosphate O-acyltransferase (EC 2.3.1.51), encoded by WP_000965712.1 or EC40967_RS07995. MetaNetX MNXR28676.
- CTP + H+ + 1,2-diisohexadecanoyl-sn-glycerol 3-phosphate (14-methyl-pentadecanoyl, iso-C16) => CDP-1,2-diisohexadecanoylglycerol (14-methyl-pentadecanoyl, iso-C16) + Diphosphate in the cytosol. isohexadecanoyl-phosphatidate cytidylyltransferase (EC 2.7.7.41), encoded by EC40967_RS26725 or WP_000922446.1 or EC40967_RS21010. MetaNetX MNXR80506.
- CDP-1,2-diisohexadecanoylglycerol (14-methyl-pentadecanoyl, iso-C16) + Glycerol 3-phosphate => CMP + H+ + Phosphatidylglycerophosphate (14-methylpentadecanoyl, iso-C16) in the cytosol. isohexadecanoyl-CDPdiacylglycerolsn-glycerol-3-phosphate 3-phosphatidyltransferase (EC 2.7.8.5), encoded by EC40967_RS26730 or EC40967_RS00610 or WP_001160187.1. MetaNetX MNXR28721.
- H2O + Phosphatidylglycerophosphate (14-methylpentadecanoyl, iso-C16) => Phosphatidylglycerol (14-methylpentadecanoyl, iso-C16) + phosphate in the cytosol. isohexadecanoyl-Phosphatidylglycerophosphate phosphohydrolase (EC 3.1.3.27), encoded by (WP_000154044.1 or EC40967_RS22175) or (EC40967_RS27245 or WP_001256538.1). MetaNetX MNXR28727.
- CDP-1,2-diisohexadecanoylglycerol (14-methyl-pentadecanoyl, iso-C16) + L-serine => CMP + H+ + Phosphatidylserine (14-methyl-pentadecanoyl, iso-C16) in the cytosol. isohexadecanoyl-CDPdiacylglycerol-serine O-phosphatidyltransferase (EC 2.7.8.8), encoded by EC40967_RS13705. MetaNetX MNXR28688.
- H+ + Phosphatidylserine (14-methyl-pentadecanoyl, iso-C16) => CO2 + Phosphatidylethanolamine (14-methyl-pentadecanoyl, iso-C16) in the cytosol. isohexadecanoyl-phosphatidylserine decarboxylase (EC 4.1.1.65), encoded by EC40967_RS18305. MetaNetX MNXR28694.
- Glycerol 3-phosphate + fa11coa, Iso-C17:0 CoA Isoheptadecanoyl-CoA => 1-isoheptadecanoyl-sn-glycerol 3-phosphate (15-methyl-hexadecanoyl, iso-C17) + CoA in the cytosol. isoheptadecanoyl-glycerol-3-phosphate O-acyltransferase (EC 2.3.1.15), encoded by (EC40967_RS02445 or WP_001272796.1) or (EC40967_RS29090 and EC40967_RS07790). MetaNetX MNXR28662.
- 1-isoheptadecanoyl-sn-glycerol 3-phosphate (15-methyl-hexadecanoyl, iso-C17) + fa11coa, Iso-C17:0 CoA Isoheptadecanoyl-CoA => CoA + 1,2-diisoheptadecanoyl-sn-glycerol 3-phosphate (15-methyl-hexadecanoyl, iso-C17) in the cytosol. isoheptadecanoyl-1-acylglycerol-3-phosphate O-acyltransferase (EC 2.3.1.51), encoded by WP_000965712.1 or EC40967_RS07995. MetaNetX MNXR28672.
- CTP + H+ + 1,2-diisoheptadecanoyl-sn-glycerol 3-phosphate (15-methyl-hexadecanoyl, iso-C17) => CDP-1,2-diisoheptadecanoylglycerol (15-methyl-hexadecanoyl, iso-C17) + Diphosphate in the cytosol. isoheptadecanoyl-phosphatidate cytidylyltransferase (EC 2.7.7.41), encoded by WP_000922446.1 or EC40967_RS26725 or EC40967_RS21010. MetaNetX MNXR80501.
- CDP-1,2-diisoheptadecanoylglycerol (15-methyl-hexadecanoyl, iso-C17) + Glycerol 3-phosphate => CMP + H+ + Phosphatidylglycerophosphate (15-methyl-hexadecanoyl, iso-C17) in the cytosol. isoheptadecanoyl-CDPdiacylglycerolsn-glycerol-3-phosphate 3-phosphatidyltransferase (EC 2.7.8.5), encoded by EC40967_RS00610 or EC40967_RS26730 or WP_001160187.1. MetaNetX MNXR28716.
- H2O + Phosphatidylglycerophosphate (15-methyl-hexadecanoyl, iso-C17) => Phosphatidylglycerol (15-methyl-hexadecanoyl, iso-C17) + phosphate in the cytosol. isoheptadecanoyl-Phosphatidylglycerophosphate phosphohydrolase (EC 3.1.3.27), encoded by (EC40967_RS22175 or WP_000154044.1) or (WP_001256538.1 or EC40967_RS27245). MetaNetX MNXR28722.
- CDP-1,2-diisoheptadecanoylglycerol (15-methyl-hexadecanoyl, iso-C17) + L-serine => CMP + H+ + Phosphatidylserine (15-methyl-hexadecanoyl, iso-C17) in the cytosol. isoheptadecanoyl-CDPdiacylglycerol-serine O-phosphatidyltransferase (EC 2.7.8.8), encoded by EC40967_RS13705. MetaNetX MNXR28683.
- H+ + Phosphatidylserine (15-methyl-hexadecanoyl, iso-C17) => CO2 + Phosphatidylethanolamine (15-methyl-hexadecanoyl, iso-C17) in the cytosol. isoheptadecanoyl-phosphatidylserine decarboxylase (EC 4.1.1.65), encoded by EC40967_RS18305. MetaNetX MNXR28689.
- Glycerol 3-phosphate + NAD+ <=> Dihydroxyacetone phosphate + H+ + NADH in the cytosol. Glycerol-3-Phosphate Dehydrogenase (NAD) (EC 1.1.1.94), encoded by EC40967_RS04770 or EC40967_RS04770. MetaNetX MNXR2438.
- Dihydroxyacetone phosphate + H2O => glycerone + phosphate in the cytosol. Alkaline Phosphatase (EC 3.1.3.1), encoded by (EC40967_RS21995 or WP_000814412.1) or WP_000114234.1. MetaNetX MNXR662.
- Acyl coenzyme A + Dihydroxyacetone phosphate <=> 1-acylglycerone 3-phosphate(2-) + CoA + H+ in the cytosol. Acyl-CoA:glycerone-phosphate O-acyltransferase, encoded by EC40967_RS02630 or WP_001122789.1.
- Glycerol 3-phosphate + NADP+ => Dihydroxyacetone phosphate + H+ + NADPH in the cytosol. glycerol-3-phosphate dehydrogenase (NADP) (EC 1.1.1.94), encoded by EC40967_RS04770 or EC40967_RS04770. Rhea 11099; KEGG R00844; MetaNetX MNXR99877.
- Glycerol 3-phosphate + Ubiquinone-8 => Dihydroxyacetone phosphate + Ubiquinol-8 in the cytosol. glycerol-3-phosphate dehydrogenase (ubiquinone-8) (EC 1.1.99.5), encoded by WP_000448139.1. MetaNetX MNXR69074.
- Glycerol 3-phosphate + Menaquinone 8 => Dihydroxyacetone phosphate + Menaquinol 8 in the cytosol. glycerol-3-phosphate dehydrogenase (menaquinone-8) (EC 1.1.99.5), encoded by EC40967_RS05865 or ((WP_000857249.1 or EC40967_RS24965) and (WP_001209921.1 or EC40967_RS24960)). MetaNetX MNXR26706.
- 2-Demethylmenaquinone 8 + Glycerol 3-phosphate => 2-Demethylmenaquinol 8 + Dihydroxyacetone phosphate in the cytosol. glycerol-3-phosphate dehydrogenase (demethylmenaquinone-8) (EC 1.1.99.5), encoded by EC40967_RS05865 or ((WP_000857249.1 or EC40967_RS24965) and (EC40967_RS24960 or WP_001209921.1)). MetaNetX MNXR69075.
- FAD + Glycerol 3-phosphate => Dihydroxyacetone phosphate + FADH2 in the cytosol. glycerol 3 phosphate dehydrogenase FAD irreversible, encoded by (WP_001209921.1 or EC40967_RS24960) or EC40967_RS05865 or (EC40967_RS24965 or WP_000857249.1) or WP_000448139.1.
- CDP-1,2-ditetradecanoylglycerol + L-serine => CMP + H+ + phosphatidylserine (ditetradecanoyl, n-C14:0) in the cytosol. Phosphatidylserine syntase (n-C14:0) (EC 2.7.8.8), encoded by EC40967_RS13705. MetaNetX MNXR69813.
- H+ + phosphatidylserine (ditetradecanoyl, n-C14:0) => CO2 + phosphatidylethanolamine (ditetradecanoyl, n-C14:0) in the cytosol. Phosphatidylserine decarboxylase (n-C14:0) (EC 4.1.1.65), encoded by EC40967_RS18305. MetaNetX MNXR69802.
- N-Acyl-L-amino acid + H2O <=> R total + H+ + L-2-Amino acid in the cytosol. N-Acyl-L-amino-acid amidohydrolase, encoded by WP_001277801.1.
- ATP + CoA + Pimelate => AMP + Pimeloyl-CoA + Diphosphate in the cytosol. 6-carboxyhexanoate-CoA ligase (EC 6.2.1.14), no gene assigned. MetaNetX MNXR1141.
- 1,2-Diacyl-sn-glycerol (didodecanoyl, n-C12:0) + ATP => ADP + H+ + 1,2-didodecanoyl-sn-glycerol 3-phosphate in the cytosol. diacylglycerol kinase (n-C12:0) (EC 2.7.1.107), encoded by WP_000002907.1 or EC40967_RS02440. MetaNetX MNXR94179.
- 1,2-Diacyl-sn-glycerol (ditetradecanoyl, n-C14:0) + ATP => ADP + H+ + 1,2-ditetradecanoyl-sn-glycerol 3-phosphate in the cytosol. diacylglycerol kinase (n-C14:0) (EC 2.7.1.107), encoded by EC40967_RS02440 or WP_000002907.1. MetaNetX MNXR94180.
- 1,2-Diacyl-sn-glycerol (ditetradec-7-enoyl, n-C14:1) + ATP => ADP + H+ + 1,2-ditetradec-7-enoyl-sn-glycerol 3-phosphate in the cytosol. diacylglycerol kinase (n-C14:1) (EC 2.7.1.107), encoded by WP_000002907.1 or EC40967_RS02440. MetaNetX MNXR94181.
- 1,2-Diacyl-sn-glycerol (dihexadecanoyl, n-C16:0) + ATP => ADP + H+ + 1,2-dihexadecanoyl-sn-glycerol 3-phosphate in the cytosol. diacylglycerol kinase (n-C16:0) (EC 2.7.1.107), encoded by EC40967_RS02440 or WP_000002907.1. MetaNetX MNXR82117.
- 1,2-Diacyl-sn-glycerol (dihexadec-9-enoyl, n-C16:1) + ATP => ADP + H+ + 1,2-dihexadec-9-enoyl-sn-glycerol 3-phosphate in the cytosol. diacylglycerol kinase (n-C16:1) (EC 2.7.1.107), encoded by WP_000002907.1 or EC40967_RS02440. MetaNetX MNXR94182.
- 1,2-Diacyl-sn-glycerol (dioctadecanoyl, n-C18:0) + ATP => ADP + H+ + 1,2-dioctadecanoyl-sn-glycerol 3-phosphate in the cytosol. diacylglycerol kinase (n-C18:0) (EC 2.7.1.107), encoded by EC40967_RS02440 or WP_000002907.1. MetaNetX MNXR94183.
- 1,2-Diacyl-sn-glycerol (dioctadec-11-enoyl, n-C18:1) + ATP => ADP + H+ + 1,2-dioctadec-11-enoyl-sn-glycerol 3-phosphate in the cytosol. diacylglycerol kinase (n-C18:1) (EC 2.7.1.107), encoded by EC40967_RS02440 or WP_000002907.1. MetaNetX MNXR94184.
- (2-Aminoethyl)phosphonate + CTP + H+ => CMP-2-aminoethylphosphonate + Diphosphate in the cytosol. Ethanolamine-Phosphate Cytidylyltransferase (EC 2.7.7.14), encoded by EC40967_RS23555.
- sn-Glycero-3-phosphocholine + H2O => Choline + Glycerol 3-phosphate + H+ in the cytosol. Glycerophosphodiester Phosphodiesterase (Glycerophosphocholine) (EC 3.1.4.2, 3.1.4.46), encoded by (EC40967_RS05740 or WP_000073590.1 or WP_000768973.1) or EC40967_RS24975. Rhea 16064; KEGG R01030; MetaNetX MNXR100410.
- Choline + NADP+ <=> betaine aldehyde + H+ + NADPH in the cytosol. Choline dehydrogenase (NADP), encoded by EC40967_RS04890 or WP_000855625.1 or EC40967_RS19140 or EC40967_RS21725 or EC40967_RS26370 or EC40967_RS27455 or WP_000737342.1.
- cholesterol + Phosphatidylcholine => lysophosphatidylcholine + cholesterol ester in the cytosol. Phosphatidylcholine:Sterol O-Acyltransferase (EC 2.3.1.43), encoded by WP_000524964.1 or WP_000118827.1 or EC40967_RS30050. Rhea 21207; KEGG R02114.
- 2-Acyl-Sn-Glycero-3-Phosphocholine <=> lysophosphatidylcholine in the cytosol. Lysolecithin 2,3-acylmutase, encoded by EC40967_RS07050 or WP_000071134.1.
- 1,2-Dianteisoheptadecanoyl-sn-glycerol + ATP => ADP + H+ + 1,2-dianteisoheptadecanoyl-sn-glycerol 3-phosphate (14-methyl-hexadecanoyl, anteiso-C17) in the cytosol. anteisoheptadecanoyl-Diacylglycerol kinase (EC 2.7.1.107), encoded by WP_000002907.1 or EC40967_RS02440. MetaNetX MNXR28711.
- 1,2-Dianteisopentadecanoyl-sn-glycerol + ATP => ADP + H+ + 1,2-dianteisopentadecanoyl-sn-glycerol 3-phosphate (12-methyl-tetradecanoyl, anteiso-C15) in the cytosol. anteisopentadecanoyl-Diacylglycerol kinase (EC 2.7.1.107), encoded by WP_000002907.1 or EC40967_RS02440. MetaNetX MNXR28714.
- 1,2-Diisoheptadecanoyl-sn-glycerol + ATP => ADP + H+ + 1,2-diisoheptadecanoyl-sn-glycerol 3-phosphate (15-methyl-hexadecanoyl, iso-C17) in the cytosol. isoheptadecanoyl-Diacylglycerol kinase (EC 2.7.1.107), encoded by EC40967_RS02440 or WP_000002907.1. MetaNetX MNXR28710.
- 1,2-Diisohexadecanoyl-sn-glycerol + ATP => ADP + H+ + 1,2-diisohexadecanoyl-sn-glycerol 3-phosphate (14-methyl-pentadecanoyl, iso-C16) in the cytosol. isohexadecanoyl-Diacylglycerol kinase (EC 2.7.1.107), encoded by EC40967_RS02440 or WP_000002907.1. MetaNetX MNXR28715.
- 1,2-Diisopentadecanoyl-sn-glycerol + ATP => ADP + H+ + 1,2-diisopentadecanoyl-sn-glycerol 3-phosphate (13-methyl-tetradecanoyl, iso-C15) in the cytosol. isopentadecanoyl-Diacylglycerol kinase (EC 2.7.1.107), encoded by WP_000002907.1 or EC40967_RS02440. MetaNetX MNXR28713.
- 1,2-Diisotetradecanoyl-sn-glycerol + ATP => ADP + H+ + 1,2-diisotetradecanoyl-sn-glycerol 3-phosphate (12-methyl-tridecanoyl, iso-C14) in the cytosol. isotetradecanoyl-Diacylglycerol kinase (EC 2.7.1.107), encoded by WP_000002907.1 or EC40967_RS02440. MetaNetX MNXR28712.
- 1-Acyl-sn-glycero-3-phosphoethanolamine (n-C12:0) + H2O => laurate + sn-Glycero-3-phosphoethanolamine + H+ in the cytosol. Lysophospholipase L1 (2-acylglycerophosphoethanolamine, n-C12:0) (EC 3.1.1.5), encoded by EC40967_RS03645 or WP_000487654.1. MetaNetX MNXR94194.
- sn-Glycero-3-phosphoethanolamine + H2O => Ethanolamine + Glycerol 3-phosphate + H+ in the cytosol. Glycerophosphodiester phosphodiesterase (Glycerophosphoethanolamine) (EC 3.1.4.46), encoded by (WP_000768973.1 or EC40967_RS05740 or WP_000073590.1) or EC40967_RS24975. MetaNetX MNXR2803.
- 1-Acyl-sn-glycero-3-phosphoethanolamine (n-C14:0) + H2O => sn-Glycero-3-phosphoethanolamine + H+ + tetradecanoate (n-C14:0) in the cytosol. Lysophospholipase L1 (2-acylglycerophosphoethanolamine, n-C14:0) (EC 3.1.1.5), encoded by WP_000487654.1 or EC40967_RS03645. MetaNetX MNXR3277.
- 1-Acyl-sn-glycero-3-phosphoethanolamine (n-C14:1) + H2O => sn-Glycero-3-phosphoethanolamine + H+ + tetradecenoate (n-C14:1) in the cytosol. Lysophospholipase L1 (2-acylglycerophosphoethanolamine, n-C14:1) (EC 3.1.1.5), encoded by WP_000487654.1 or EC40967_RS03645. MetaNetX MNXR94195.
- 1-Acyl-sn-glycero-3-phosphoethanolamine (n-C16:0) + H2O => sn-Glycero-3-phosphoethanolamine + H+ + Hexadecanoate (n-C16:0) in the cytosol. Lysophospholipase L1 (2-acylglycerophosphoethanolamine, n-C16:0) (EC 3.1.1.5), encoded by EC40967_RS03645 or WP_000487654.1. MetaNetX MNXR3279.
- 1-Acyl-sn-glycero-3-phosphoethanolamine (n-C16:1) + H2O => sn-Glycero-3-phosphoethanolamine + H+ + Hexadecenoate (n-C16:1) in the cytosol. Lysophospholipase L1 (2-acylglycerophosphoethanolamine, n-C16:1) (EC 3.1.1.5), encoded by EC40967_RS03645 or WP_000487654.1. MetaNetX MNXR94196.
- 1-Acyl-sn-glycero-3-phosphoethanolamine (n-C18:0) + H2O => sn-Glycero-3-phosphoethanolamine + H+ + octadecanoate (n-C18:0) in the cytosol. Lysophospholipase L1 (2-acylglycerophosphoethanolamine, n-C18:0) (EC 3.1.1.5), encoded by EC40967_RS03645 or WP_000487654.1. MetaNetX MNXR80382.
- 1-Acyl-sn-glycero-3-phosphoethanolamine (n-C18:1) + H2O => sn-Glycero-3-phosphoethanolamine + H+ + octadecenoate (n-C18:1) in the cytosol. Lysophospholipase L1 (2-acylglycerophosphoethanolamine, n-C18:1) (EC 3.1.1.5), encoded by EC40967_RS03645 or WP_000487654.1. MetaNetX MNXR80383.
- 1-Acyl-sn-glycero-3-phosphoglycerol (n-C12:0) + H2O => laurate + Glycerophosphoglycerol + H+ in the cytosol. Lysophospholipase L1 (2-acylglycerophosphoglycerol, n-C12:0) (EC 3.1.1.5), encoded by WP_000487654.1 or EC40967_RS03645. MetaNetX MNXR94197.
- Glycerophosphoglycerol + H2O => Glycerol 3-phosphate + Glycerol + H+ in the cytosol. Glycerophosphodiester phosphodiesterase (Glycerophosphoglycerol) (EC 3.1.4.46), encoded by (WP_000768973.1 or EC40967_RS05740 or WP_000073590.1) or EC40967_RS24975. MetaNetX MNXR69183.
- 1-Acyl-sn-glycero-3-phosphoglycerol (n-C14:0) + H2O => Glycerophosphoglycerol + H+ + tetradecanoate (n-C14:0) in the cytosol. Lysophospholipase L1 (2-acylglycerophosphoglycerol, n-C14:0) (EC 3.1.1.5), encoded by WP_000487654.1 or EC40967_RS03645. MetaNetX MNXR94198.
- 1-Acyl-sn-glycero-3-phosphoglycerol (n-C14:1) + H2O => Glycerophosphoglycerol + H+ + tetradecenoate (n-C14:1) in the cytosol. Lysophospholipase L1 (2-acylglycerophosphoglycerol, n-C14:1) (EC 3.1.1.5), encoded by EC40967_RS03645 or WP_000487654.1. MetaNetX MNXR94199.
- 1-Acyl-sn-glycero-3-phosphoglycerol (n-C16:0) + H2O => Glycerophosphoglycerol + H+ + Hexadecanoate (n-C16:0) in the cytosol. Lysophospholipase L1 (2-acylglycerophosphoglycerol, n-C16:0) (EC 3.1.1.5), encoded by WP_000487654.1 or EC40967_RS03645. MetaNetX MNXR94200.
- 1-Acyl-sn-glycero-3-phosphoglycerol (n-C16:1) + H2O => Glycerophosphoglycerol + H+ + Hexadecenoate (n-C16:1) in the cytosol. Lysophospholipase L1 (2-acylglycerophosphoglycerol, n-C16:1) (EC 3.1.1.5), encoded by WP_000487654.1 or EC40967_RS03645. MetaNetX MNXR94201.
- 1-Acyl-sn-glycero-3-phosphoglycerol (n-C18:0) + H2O => Glycerophosphoglycerol + H+ + octadecanoate (n-C18:0) in the cytosol. Lysophospholipase L1 (2-acylglycerophosphoglycerol, n-C18:0) (EC 3.1.1.5), encoded by WP_000487654.1 or EC40967_RS03645. MetaNetX MNXR94202.
- 1-Acyl-sn-glycero-3-phosphoglycerol (n-C18:1) + H2O => Glycerophosphoglycerol + H+ + octadecenoate (n-C18:1) in the cytosol. Lysophospholipase L1 (2-acylglycerophosphoglycerol, n-C18:1) (EC 3.1.1.5), encoded by EC40967_RS03645 or WP_000487654.1. MetaNetX MNXR69346.
- 2-dodecanoyl-sn-glycerol 3-phosphate + H2O => laurate + Glycerol 3-phosphate + 2 H+ in the cytosol. Lysophospholipase L2 (2-acylglycerophosphotidate, n-C12:0) (EC 3.1.1.5), encoded by WP_000487654.1 or EC40967_RS03645. MetaNetX MNXR69347.
- 2-tetradecanoyl-sn-glycerol 3-phosphate + H2O => Glycerol 3-phosphate + 2 H+ + tetradecanoate (n-C14:0) in the cytosol. Lysophospholipase L2 (2-acylglycerophosphotidate, n-C14:0) (EC 3.1.1.5), encoded by WP_000487654.1 or EC40967_RS03645. MetaNetX MNXR69348.
- 2-tetradec-7-enoyl-sn-glycerol 3-phosphate + H2O => Glycerol 3-phosphate + 2 H+ + tetradecenoate (n-C14:1) in the cytosol. Lysophospholipase L2 (2-acylglycerophosphotidate, n-C14:1) (EC 3.1.1.5), encoded by EC40967_RS03645 or WP_000487654.1. MetaNetX MNXR69349.
- 2-hexadecanoyl-sn-glycerol 3-phosphate + H2O => Glycerol 3-phosphate + 2 H+ + Hexadecanoate (n-C16:0) in the cytosol. Lysophospholipase L2 (2-acylglycerophosphotidate, n-C16:0) (EC 3.1.1.5), encoded by WP_000487654.1 or EC40967_RS03645. MetaNetX MNXR83224.
- 2-hexadec-9-enoyl-sn-glycerol 3-phosphate + H2O => Glycerol 3-phosphate + 2 H+ + Hexadecenoate (n-C16:1) in the cytosol. Lysophospholipase L2 (2-acylglycerophosphotidate, n-C16:1) (EC 3.1.1.5), encoded by EC40967_RS03645 or WP_000487654.1. MetaNetX MNXR80385.
- 2-octadecanoyl-sn-glycerol 3-phosphate + H2O => Glycerol 3-phosphate + 2 H+ + octadecanoate (n-C18:0) in the cytosol. Lysophospholipase L2 (2-acylglycerophosphotidate, n-C18:0) (EC 3.1.1.5), encoded by EC40967_RS03645 or WP_000487654.1. MetaNetX MNXR83225.
- 2-octadec-11-enoyl-sn-glycerol 3-phosphate + H2O => Glycerol 3-phosphate + 2 H+ + octadecenoate (n-C18:1) in the cytosol. Lysophospholipase L2 (2-acylglycerophosphotidate, n-C18:1) (EC 3.1.1.5), encoded by WP_000487654.1 or EC40967_RS03645. MetaNetX MNXR69352.
- 2-Acyl-sn-glycero-3-phosphoethanolamine (n-C12:0) + H2O => laurate + sn-Glycero-3-phosphoethanolamine + H+ in the cytosol. Lysophospholipase L2 (2-acylglycerophosphoethanolamine, n-C12:0) (EC 3.1.1.5), encoded by WP_000487654.1 or EC40967_RS03645. MetaNetX MNXR94217.
- 2-Acyl-sn-glycero-3-phosphoethanolamine (n-C14:0) + H2O => sn-Glycero-3-phosphoethanolamine + H+ + tetradecanoate (n-C14:0) in the cytosol. Lysophospholipase L2 (2-acylglycerophosphoethanolamine, n-C14:0) (EC 3.1.1.5), encoded by WP_000487654.1 or EC40967_RS03645. MetaNetX MNXR3312.
- 2-Acyl-sn-glycero-3-phosphoethanolamine (n-C14:1) + H2O => sn-Glycero-3-phosphoethanolamine + H+ + tetradecenoate (n-C14:1) in the cytosol. Lysophospholipase L2 (2-acylglycerophosphoethanolamine, n-C14:1) (EC 3.1.1.5), encoded by EC40967_RS03645 or WP_000487654.1. MetaNetX MNXR94218.
- 2-Acyl-sn-glycero-3-phosphoethanolamine (n-C16:0) + H2O => sn-Glycero-3-phosphoethanolamine + H+ + Hexadecanoate (n-C16:0) in the cytosol. Lysophospholipase L2 (2-acylglycerophosphoethanolamine, n-C16:0) (EC 3.1.1.5), encoded by WP_000487654.1 or EC40967_RS03645. MetaNetX MNXR69370.
- 2-Acyl-sn-glycero-3-phosphoethanolamine (n-C16:1) + H2O => sn-Glycero-3-phosphoethanolamine + H+ + Hexadecenoate (n-C16:1) in the cytosol. Lysophospholipase L2 (2-acylglycerophosphoethanolamine, n-C16:1) (EC 3.1.1.5), encoded by EC40967_RS03645 or WP_000487654.1. MetaNetX MNXR94219.
- 2-Acyl-sn-glycero-3-phosphoethanolamine (n-C18:0) + H2O => sn-Glycero-3-phosphoethanolamine + H+ + octadecanoate (n-C18:0) in the cytosol. Lysophospholipase L2 (2-acylglycerophosphoethanolamine, n-C18:0) (EC 3.1.1.5), encoded by EC40967_RS03645 or WP_000487654.1. MetaNetX MNXR69371.
- 2-Acyl-sn-glycero-3-phosphoethanolamine (n-C18:1) + H2O => sn-Glycero-3-phosphoethanolamine + H+ + octadecenoate (n-C18:1) in the cytosol. Lysophospholipase L2 (2-acylglycerophosphoethanolamine, n-C18:1) (EC 3.1.1.5), encoded by WP_000487654.1 or EC40967_RS03645. MetaNetX MNXR94220.
- 2-Acyl-sn-glycero-3-phosphoglycerol (n-C12:0) + H2O => laurate + Glycerophosphoglycerol + H+ in the cytosol. Lysophospholipase L2 (2-acylglycerophosphoglycerol, n-C12:0) (EC 3.1.1.5), encoded by WP_000487654.1 or EC40967_RS03645. MetaNetX MNXR94221.
- 2-Acyl-sn-glycero-3-phosphoglycerol (n-C14:0) + H2O => Glycerophosphoglycerol + H+ + tetradecanoate (n-C14:0) in the cytosol. Lysophospholipase L2 (2-acylglycerophosphoglycerol, n-C14:0) (EC 3.1.1.5), encoded by EC40967_RS03645 or WP_000487654.1. MetaNetX MNXR94222.
- 2-Acyl-sn-glycero-3-phosphoglycerol (n-C14:1) + H2O => Glycerophosphoglycerol + H+ + tetradecenoate (n-C14:1) in the cytosol. Lysophospholipase L2 (2-acylglycerophosphoglycerol, n-C14:1) (EC 3.1.1.5), encoded by EC40967_RS03645 or WP_000487654.1. MetaNetX MNXR94223.
- 2-Acyl-sn-glycero-3-phosphoglycerol (n-C16:0) + H2O => Glycerophosphoglycerol + H+ + Hexadecanoate (n-C16:0) in the cytosol. Lysophospholipase L2 (2-acylglycerophosphoglycerol, n-C16:0) (EC 3.1.1.5), encoded by EC40967_RS03645 or WP_000487654.1. MetaNetX MNXR94224.
- 2-Acyl-sn-glycero-3-phosphoglycerol (n-C16:1) + H2O => Glycerophosphoglycerol + H+ + Hexadecenoate (n-C16:1) in the cytosol. Lysophospholipase L2 (2-acylglycerophosphoglycerol, n-C16:1) (EC 3.1.1.5), encoded by EC40967_RS03645 or WP_000487654.1. MetaNetX MNXR94225.
- 2-Acyl-sn-glycero-3-phosphoglycerol (n-C18:0) + H2O => Glycerophosphoglycerol + H+ + octadecanoate (n-C18:0) in the cytosol. Lysophospholipase L2 (2-acylglycerophosphoglycerol, n-C18:0) (EC 3.1.1.5), encoded by WP_000487654.1 or EC40967_RS03645. MetaNetX MNXR94226.
- 2-Acyl-sn-glycero-3-phosphoglycerol (n-C18:1) + H2O => Glycerophosphoglycerol + H+ + octadecenoate (n-C18:1) in the cytosol. Lysophospholipase L2 (2-acylglycerophosphoglycerol, n-C18:1) (EC 3.1.1.5), encoded by WP_000487654.1 or EC40967_RS03645. MetaNetX MNXR94227.
- H2O + Serine phosphoethanolamine <=> O-phosphonatoethanaminium(1-) + H+ + L-serine in the cytosol. Serine-phosphoethanolamine ethanolaminephosphohydrolase, encoded by EC40967_RS07935.
- CTP + O-phosphonatoethanaminium(1-) + H+ => CDP-ethanolamine(1-) + Diphosphate in the cytosol. Phosphoethanolamine Cytidyltransferase (EC 2.7.7.14), encoded by EC40967_RS23555. Rhea 24595; KEGG R02038; MetaNetX MNXR102498.
- 1-alkyl 2-acylglycerol + CDP-ethanolamine(1-) + H+ => 1-alkyl 2-acylglycerol 3-phosphoethanolamine + CMP + H2O in the cytosol. Alkyl Acylglycerol Phosphoethanolamine Transferase, encoded by EC40967_RS20575 or WP_000964126.1.
- S-Adenosyl-L-methionine + O-phosphonatoethanaminium(1-) <=> N-methylethanolaminium phosphate(1-) + S-Adenosyl-L-homocysteine + H+ in the cytosol. S-Adenosyl-L-Methionine:Ethanolamine-Phosphate N-Methyltransferase (EC 2.1.1.103), encoded by WP_000139030.1. KEGG R02037; MetaNetX MNXR105345.
- N-methylethanolaminium phosphate(1-) + CTP + H+ <=> CDP-N-methylethanolamine + Diphosphate in the cytosol. CTP:N-methylethanolamine-phosphate cytidylyltransferase, encoded by EC40967_RS14395 or WP_000246138.1.

Subsystem: Glycerophospholipid metabolism